A KEGG organism pathway
Organism: Desulfonema magnum (Prokaryotes > Bacteria > Thermodesulfobacteriota > Desulfonema)
Genes are placed on KEGG's reference pathway by orthology. The organism may not use every step.

Reaction sequence 1
(1) Acetyl-CoA + Oxaloacetate <=> Citrate. Citrate + CoA <=> Acetyl-CoA + H2O + Oxaloacetate (R00351, EC 2.3.3.1, 2.3.3.5). Catalysed by citrate synthase: gltA1 (dnm_056360), gltA2 (dnm_062050).
(2) Citrate => Isocitrate. Citrate <=> cis-Aconitate + H2O (R01325, EC 4.2.1.3). Catalysed by aconitate hydratase: acnA (dnm_086830). Then: Isocitrate <=> cis-Aconitate + H2O (R01900, EC 4.2.1.3). Catalysed by aconitate hydratase: acnA. Alternatively: Citrate <=> Isocitrate (R01324, EC 4.2.1.3). Catalysed by aconitate hydratase: acnA.
(3) Isocitrate => 2-Oxoglutarate. Isocitrate + NADP+ <=> Oxalosuccinate + NADPH + H+ (R01899, EC 1.1.1.42). Catalysed by isocitrate dehydrogenase: icd (dnm_056460). Then: Oxalosuccinate <=> 2-Oxoglutarate + CO2 (R00268, EC 1.1.1.42). Catalysed by isocitrate dehydrogenase: icd. Alternatively: Isocitrate + NADP+ <=> 2-Oxoglutarate + CO2 + NADPH + H+ (R00267, EC 1.1.1.42). Catalysed by isocitrate dehydrogenase: icd.
(4) 2-Oxoglutarate + Enzyme N6-(lipoyl)lysine => [Dihydrolipoyllysine-residue succinyltransferase] S-succinyldihydrolipoyllysine. 2-Oxoglutarate + Thiamin diphosphate <=> 3-Carboxy-1-hydroxypropyl-ThPP + CO2 (R00621, EC 1.2.4.2). Catalysed by multifunctional 2-oxoglutarate metabolism enzyme: sucA (dnm_035380). Then: 3-Carboxy-1-hydroxypropyl-ThPP + Enzyme N6-(lipoyl)lysine <=> [Dihydrolipoyllysine-residue succinyltransferase] S-succinyldihydrolipoyllysine + Thiamin diphosphate (R03316, EC 1.2.4.2). Catalysed by multifunctional 2-oxoglutarate metabolism enzyme: sucA. Alternatively: 2-Oxoglutarate + Enzyme N6-(lipoyl)lysine <=> [Dihydrolipoyllysine-residue succinyltransferase] S-succinyldihydrolipoyllysine + CO2 (R01700, EC 1.2.4.2). Catalysed by multifunctional 2-oxoglutarate metabolism enzyme: sucA.
(5) [Dihydrolipoyllysine-residue succinyltransferase] S-succinyldihydrolipoyllysine => Succinyl-CoA + Enzyme N6-(dihydrolipoyl)lysine. Succinyl-CoA + Enzyme N6-(dihydrolipoyl)lysine <=> CoA + [Dihydrolipoyllysine-residue succinyltransferase] S-succinyldihydrolipoyllysine (R02570, EC 2.3.1.61). Catalysed by 2-oxoglutarate dehydrogenase E2 component (dihydrolipoamide succinyltransferase): sucB (dnm_035370); multifunctional 2-oxoglutarate metabolism enzyme: sucA.
(6) Enzyme N6-(dihydrolipoyl)lysine => Enzyme N6-(lipoyl)lysine. Enzyme N6-(dihydrolipoyl)lysine + NAD+ <=> Enzyme N6-(lipoyl)lysine + NADH + H+ (R07618, EC 1.8.1.4). Catalysed by dihydrolipoyl dehydrogenase: lpdA (dnm_035360), ipdA (dnm_064090).
- Alternative to steps 4-5: 2-Oxoglutarate <=> Succinyl-CoA. 2 Reduced ferredoxin + Succinyl-CoA + CO2 + 2 H+ <=> 2 Oxidized ferredoxin + 2-Oxoglutarate + CoA (R01197, EC 1.2.7.11, 1.2.7.3). Catalysed by 2-oxoglutarate/2-oxoacid ferredoxin oxidoreductase subunit alpha: dnm_032550, korA1 (dnm_058640), korA2 (dnm_069410); 2-oxoglutarate/2-oxoacid ferredoxin oxidoreductase subunit beta: dnm_032540, korB1 (dnm_058650), korB2 (dnm_069400); 2-oxoglutarate ferredoxin oxidoreductase subunit delta: dnm_032560, dnm_058630; 2-oxoglutarate ferredoxin oxidoreductase subunit gamma: dnm_032530, korC (dnm_058660).
(7) Succinyl-CoA <=> Succinate. ATP + Succinate + CoA <=> ADP + Orthophosphate + Succinyl-CoA (R00405, EC 6.2.1.5). Catalysed by succinyl-CoA synthetase alpha subunit: sucD1 (dnm_056670), sucD2 (dnm_059050); succinyl-CoA synthetase beta subunit: sucC1 (dnm_056660), sucC2 (dnm_059060).
(8) Succinate <=> Fumarate. Quinone + Succinate <=> Hydroquinone + Fumarate (R02164, EC 1.3.5.1). Catalysed by succinate dehydrogenase flavoprotein subunit: sdhA1 (dnm_035860), sdhA2 (dnm_042820); succinate dehydrogenase iron-sulfur subunit: sdhB1 (dnm_035870), sdhB2 (dnm_042810); succinate dehydrogenase cytochrome b subunit: sdhC1 (dnm_035850), sdhC2 (dnm_042840).
(9) Fumarate <=> (S)-Malate. (S)-Malate <=> Fumarate + H2O (R01082, EC 4.2.1.2). Catalysed by fumarate hydratase, class I: fumA (dnm_078000); fumarate hydratase, class II: fumC (dnm_099370).
(10) (S)-Malate <=> Oxaloacetate. (S)-Malate + NAD+ <=> Oxaloacetate + NADH + H+ (R00342, EC 1.1.1.37). Catalysed by malate dehydrogenase: mdh1 (dnm_042790), mdh2 (dnm_059240).

Reaction sequence 2
(1) CO2 <=> CO. CO + H2O + 2 Oxidized ferredoxin <=> CO2 + 2 Reduced ferredoxin + 2 H+ (R07157, EC 1.2.7.4). Catalysed by anaerobic carbon-monoxide dehydrogenase iron sulfur subunit: dnm_058860; anaerobic carbon-monoxide dehydrogenase catalytic subunit: cdhA1 (dnm_013300), cooS (dnm_058880), cdhA2 (dnm_066390).
(2) From the substrate of step 1: CO2 => Formate. Formate + NADP+ <=> CO2 + NADPH + H+ (R00134, EC 1.17.1.10). Catalysed by formate dehydrogenase (NADP+) alpha subunit: dnm_034450, dnm_095740; formate dehydrogenase (NADP+) beta subunit: rnfB2 (dnm_072420).
(3) Formate + Tetrahydrofolate => 10-Formyltetrahydrofolate. Tetrahydrofolate + Formate + ATP <=> ADP + Orthophosphate + 10-Formyltetrahydrofolate (R00943, EC 6.3.4.3). Catalysed by formate--tetrahydrofolate ligase: fhs (dnm_074850).
(4) 10-Formyltetrahydrofolate => 5,10-Methenyltetrahydrofolate. 5,10-Methenyltetrahydrofolate + H2O <=> 10-Formyltetrahydrofolate + H+ (R01655, EC 3.5.4.9). Catalysed by methylenetetrahydrofolate dehydrogenase (NADP+) / methenyltetrahydrofolate cyclohydrolase: folD (dnm_023930); methenyltetrahydrofolate cyclohydrolase: dnm_068610.
(5) 5,10-Methenyltetrahydrofolate => 5,10-Methylenetetrahydrofolate. 5,10-Methylenetetrahydrofolate + NADP+ <=> 5,10-Methenyltetrahydrofolate + NADPH (R01220, EC 1.5.1.5). Catalysed by methylenetetrahydrofolate dehydrogenase (NADP+) / methenyltetrahydrofolate cyclohydrolase: folD.
(6) 5,10-Methylenetetrahydrofolate => 5-Methyltetrahydrofolate. 5-Methyltetrahydrofolate + NAD+ <=> 5,10-Methylenetetrahydrofolate + NADH + H+ (R07168, EC 1.5.1.54). Catalysed by methylenetetrahydrofolate reductase (NADH): dnm_033650, dnm_036670, metF (dnm_084020), dnm_095730, dnm_095810.
(7) CO + 5-Methyltetrahydrofolate => Tetrahydrofolate + Acetyl-CoA. 5-Methyltetrahydrofolate + Co(I) corrinoid protein + H+ <=> Methyl-Co(III) corrinoid protein + Tetrahydrofolate (R02289, EC 2.1.1.258). Catalysed by 5-methyltetrahydrofolate corrinoid/iron sulfur protein methyltransferase: dnm_013350, dnm_058130. Then: Acetyl-CoA + Co(I) corrinoid protein + H+ <=> CO + Methyl-Co(III) corrinoid protein + CoA (R08433, EC 2.3.1.169). Catalysed by acetyl-CoA synthase: cdhC (dnm_013320). Alternatively: Tetrahydrofolate + Acetyl-CoA <=> 5-Methyltetrahydrofolate + CoA + CO (R10243, EC 2.1.1.258, 2.3.1.169). Catalysed by acetyl-CoA decarbonylase/synthase, CODH/ACS complex subunit delta: cdhD (dnm_013290); acetyl-CoA decarbonylase/synthase, CODH/ACS complex subunit gamma: cdhE (dnm_013340); acetyl-CoA synthase: cdhC; 5-methyltetrahydrofolate corrinoid/iron sulfur protein methyltransferase: dnm_013350, dnm_058130.

Reaction sequence 3
(1) Glycerone phosphate <=> D-Glyceraldehyde 3-phosphate. D-Glyceraldehyde 3-phosphate <=> Glycerone phosphate (R01015, EC 5.3.1.1). Catalysed by triosephosphate isomerase (TIM): tpiA1 (dnm_023020), tpiA2 (dnm_030900).
(2) D-Glyceraldehyde 3-phosphate <=> 3-Phospho-D-glyceroyl phosphate. D-Glyceraldehyde 3-phosphate + Orthophosphate + NAD+ <=> 3-Phospho-D-glyceroyl phosphate + NADH + H+ (R01061, EC 1.2.1.12). Catalysed by glyceraldehyde 3-phosphate dehydrogenase (phosphorylating): gap (dnm_024810), gapB (dnm_092270).
(3) 3-Phospho-D-glyceroyl phosphate <=> 3-Phospho-D-glycerate. ATP + 3-Phospho-D-glycerate <=> ADP + 3-Phospho-D-glyceroyl phosphate (R01512, EC 2.7.2.3). Catalysed by phosphoglycerate kinase: pgk (dnm_003590).
(4) 3-Phospho-D-glycerate <=> 2-Phospho-D-glycerate. 2-Phospho-D-glycerate <=> 3-Phospho-D-glycerate (R01518, EC 5.4.2.12). Catalysed by 2,3-bisphosphoglycerate-independent phosphoglycerate mutase: gpmI (dnm_071260); 2,3-bisphosphoglycerate-independent phosphoglycerate mutase: apgM (dnm_070630).
(5) 2-Phospho-D-glycerate <=> Phosphoenolpyruvate. 2-Phospho-D-glycerate <=> Phosphoenolpyruvate + H2O (R00658, EC 4.2.1.11). Catalysed by enolase 1/2/3: dnm_014920.
(6) Phosphoenolpyruvate => Pyruvate. ATP + Pyruvate <=> ADP + Phosphoenolpyruvate (R00200, EC 2.7.1.40). Catalysed by pyruvate kinase: pyk (dnm_064270).

Reaction sequence 4
(1) D-Fructose 6-phosphate + D-Glyceraldehyde 3-phosphate <=> D-Erythrose 4-phosphate + D-Xylulose 5-phosphate (R01067, EC 2.2.1.1). Catalysed by transketolase: tkt (dnm_061930).
(2) D-Erythrose 4-phosphate + D-Fructose 6-phosphate <=> Sedoheptulose 7-phosphate + D-Glyceraldehyde 3-phosphate. Sedoheptulose 7-phosphate + D-Glyceraldehyde 3-phosphate <=> D-Erythrose 4-phosphate + D-Fructose 6-phosphate (R08575, EC 2.2.1.2). Catalysed by transaldolase: tal (dnm_034480).
(3) Sedoheptulose 7-phosphate + D-Glyceraldehyde 3-phosphate <=> D-Ribose 5-phosphate + D-Xylulose 5-phosphate (R01641, EC 2.2.1.1). Catalysed by transketolase: tkt.
(4) D-Xylulose 5-phosphate <=> D-Ribulose 5-phosphate. D-Ribulose 5-phosphate <=> D-Xylulose 5-phosphate (R01529, EC 5.1.3.1). Catalysed by ribulose-phosphate 3-epimerase: rpe (dnm_096100).
(5) D-Ribulose 5-phosphate <=> D-Ribose 5-phosphate. D-Ribose 5-phosphate <=> D-Ribulose 5-phosphate (R01056, EC 5.3.1.6). Catalysed by ribose 5-phosphate isomerase B: rpiB (dnm_024160).

Reaction sequence 5
(1) Glycine + Lipoylprotein <=> [Protein]-S8-aminomethyldihydrolipoyllysine + CO2 (R03425, EC 1.4.4.2). Catalysed by glycine cleavage system P protein (glycine dehydrogenase) subunit 1: gcvPA (dnm_049830); glycine cleavage system P protein (glycine dehydrogenase) subunit 2: gcvPB (dnm_049820).
(2) [Protein]-S8-aminomethyldihydrolipoyllysine + Tetrahydrofolate <=> Dihydrolipoylprotein + 5,10-Methylenetetrahydrofolate + Ammonia (R04125, EC 2.1.2.10). Catalysed by glycine cleavage system T protein (aminomethyltransferase): gcvT (dnm_067580).
(3) Dihydrolipoylprotein => Lipoylprotein. Dihydrolipoylprotein + NAD+ <=> Lipoylprotein + NADH + H+ (R03815, EC 1.8.1.4). Catalysed by dihydrolipoyl dehydrogenase: lpdA, ipdA.
(4) From the substrate of step 2: Glycine + Tetrahydrofolate => Ammonia + 5,10-Methylenetetrahydrofolate. Glycine + Tetrahydrofolate + NAD+ <=> 5,10-Methylenetetrahydrofolate + Ammonia + CO2 + NADH + H+ (R01221, EC 1.4.1.27). Catalysed by glycine cleavage system P protein (glycine dehydrogenase) subunit 1: gcvPA; glycine cleavage system P protein (glycine dehydrogenase) subunit 2: gcvPB; dihydrolipoyl dehydrogenase: lpdA, ipdA; glycine cleavage system T protein (aminomethyltransferase): gcvT; glycine cleavage system H protein: gcvH (dnm_049840).

Reaction sequence 6
(1) 3-Phospho-D-glycerate => 3-Phosphonooxypyruvate. 3-Phospho-D-glycerate + NAD+ <=> 3-Phosphonooxypyruvate + NADH + H+ (R01513, EC 1.1.1.95). Catalysed by D-3-phosphoglycerate dehydrogenase / 2-oxoglutarate reductase: dnm_040360, serA1 (dnm_048250), serA2 (dnm_078580).
(2) 3-Phosphonooxypyruvate => O-Phospho-L-serine. O-Phospho-L-serine + 2-Oxoglutarate <=> 3-Phosphonooxypyruvate + L-Glutamate (R04173, EC 2.6.1.52). Catalysed by phosphoserine aminotransferase: serC (dnm_084670).
(3) O-Phospho-L-serine => L-Serine. O-Phospho-L-serine + H2O <=> L-Serine + Orthophosphate (R00582, EC 3.1.3.3). Catalysed by phosphoserine / homoserine phosphotransferase: dnm_053380.

Reaction sequence 7 (genes listed for only part of it)
(1) Pyruvate + Thiamin diphosphate => 2-(alpha-Hydroxyethyl)thiamine diphosphate. Reaction R00014. No gene is listed for this step.
(2) 2-(alpha-Hydroxyethyl)thiamine diphosphate + Enzyme N6-(lipoyl)lysine => [Dihydrolipoyllysine-residue acetyltransferase] S-acetyldihydrolipoyllysine + Thiamin diphosphate. Reaction R03270. No gene is listed for this step.
(3) [Dihydrolipoyllysine-residue acetyltransferase] S-acetyldihydrolipoyllysine => Acetyl-CoA + Enzyme N6-(dihydrolipoyl)lysine. Reaction R02569. No gene is listed for this step.
- Alternative to steps 1-3: Pyruvate => Acetyl-CoA. Pyruvate + CoA + NAD+ <=> Acetyl-CoA + CO2 + NADH + H+ (R00209, EC 1.2.1.104). Catalysed by dihydrolipoyl dehydrogenase: lpdA, ipdA. Alternatively: 2 Reduced ferredoxin + Acetyl-CoA + CO2 + 2 H+ <=> 2 Oxidized ferredoxin + Pyruvate + CoA (R01196, EC 1.2.7.1, 1.2.7.11). Catalysed by pyruvate ferredoxin oxidoreductase alpha subunit: porA (dnm_022420); pyruvate ferredoxin oxidoreductase gamma subunit: porC (dnm_022440); 2-oxoglutarate/2-oxoacid ferredoxin oxidoreductase subunit alpha: dnm_032550, korA1, korA2; 2-oxoglutarate/2-oxoacid ferredoxin oxidoreductase subunit beta: dnm_032540, korB1, korB2; pyruvate-ferredoxin/flavodoxin oxidoreductase: por1 (dnm_042800), por2 (dnm_078040). Alternatively: Pyruvate + CoA + Oxidized flavodoxin <=> Acetyl-CoA + CO2 + Reduced flavodoxin (R10866, EC 1.2.8.1). Catalysed by pyruvate-ferredoxin/flavodoxin oxidoreductase: por1, por2.
(4) Enzyme N6-(dihydrolipoyl)lysine => Enzyme N6-(lipoyl)lysine. Reaction R07618 (lpdA, ipdA), as in step 6 of reaction sequence 1.

Reaction sequence 8
(1) L-Serine => O-Acetyl-L-serine. L-Serine + Acetyl-CoA <=> O-Acetyl-L-serine + CoA (R00586, EC 2.3.1.30). Catalysed by serine O-acetyltransferase: cysE (dnm_062860), dnm_100020.
(2) O-Acetyl-L-serine + Hydrogen sulfide => L-Cysteine. O-Acetyl-L-serine + Hydrogen sulfide <=> L-Cysteine + Acetate (R00897, EC 2.5.1.47). Catalysed by cysteine synthase: cysK (dnm_062870).

Reaction sequence 9 (genes listed for only part of it)
(1) Acetyl-CoA <=> Pyruvate. Reaction R01196 (porA, porC, dnm_032550, korA1, korA2, dnm_032540, korB1, korB2, por1, por2), as in the alternative to steps 1-3 of reaction sequence 7. Alternatively: Reaction R10866 (por1, por2), as in the alternative to steps 1-3 of reaction sequence 7.
(2) Pyruvate => Phosphoenolpyruvate. ATP + Pyruvate + Orthophosphate <=> AMP + Phosphoenolpyruvate + Diphosphate (R00206, EC 2.7.9.1). Catalysed by pyruvate, orthophosphate dikinase: ppdK (dnm_072800), dnm_092260.
(3) Phosphoenolpyruvate => Oxaloacetate. Orthophosphate + Oxaloacetate <=> H2O + Phosphoenolpyruvate + CO2 (R00345, EC 4.1.1.31). Catalysed by phosphoenolpyruvate carboxylase: ppc (dnm_096230).
- Alternative to steps 2-3: Pyruvate => Oxaloacetate. ATP + Pyruvate + HCO3- <=> ADP + Orthophosphate + Oxaloacetate (R00344, EC 6.4.1.1). Catalysed by pyruvate carboxylase subunit B: dnm_059070.
(4) Oxaloacetate <=> (S)-Malate. Reaction R00342 (mdh1, mdh2), as in step 10 of reaction sequence 1.
(5) (S)-Malate <=> Fumarate. Reaction R01082 (fumA, fumC), as in step 9 of reaction sequence 1.
(6) Fumarate <=> Succinate. Reaction R02164 (sdhA1, sdhA2, sdhB1, sdhB2, sdhC1, sdhC2), as in step 8 of reaction sequence 1.
(7) Succinate <=> Succinyl-CoA. Reaction R00405 (sucD1, sucD2, sucC1, sucC2), as in step 7 of reaction sequence 1.
(8) Succinyl-CoA <=> 2-Oxoglutarate. Reaction R01197 (dnm_032550, korA1, korA2, dnm_032540, korB1, korB2, dnm_032560, dnm_058630, dnm_032530, korC), as in the alternative to steps 4-5 of reaction sequence 1.
(9) 2-Oxoglutarate <=> Isocitrate. Reaction R00267 (icd), as in step 3 of reaction sequence 1.
(10) Isocitrate => cis-Aconitate. Reaction R01900 (acnA), as in step 2 of reaction sequence 1.
(11) cis-Aconitate => Citrate. Reaction R01325 (acnA), as in step 2 of reaction sequence 1.
(12) Citrate => (3S)-Citryl-CoA. Reaction R01322. No gene is listed for this step.
(13) (3S)-Citryl-CoA => Oxaloacetate + Acetyl-CoA. Reaction R00354. No gene is listed for this step.

Reaction sequence 10 (genes listed for only part of it)
(1) Acetyl-CoA <=> Pyruvate. Reaction R01196 (porA, porC, dnm_032550, korA1, korA2, dnm_032540, korB1, korB2, por1, por2), as in the alternative to steps 1-3 of reaction sequence 7.
(2) Pyruvate => Phosphoenolpyruvate. Reaction R00199. No gene is listed for this step.
(3) Phosphoenolpyruvate => Oxaloacetate. Reaction R00345 (ppc), as in step 3 of reaction sequence 9.
(4) Oxaloacetate <=> (S)-Malate. Reaction R00342 (mdh1, mdh2), as in step 10 of reaction sequence 1.
(5) (S)-Malate <=> Fumarate. Reaction R01082 (fumA, fumC), as in step 9 of reaction sequence 1.
(6) Fumarate <=> Succinate. Reaction R02164 (sdhA1, sdhA2, sdhB1, sdhB2, sdhC1, sdhC2), as in step 8 of reaction sequence 1.
(7) Succinate <=> Succinyl-CoA. Reaction R00405 (sucD1, sucD2, sucC1, sucC2), as in step 7 of reaction sequence 1.
(8) Succinyl-CoA => Succinate semialdehyde. Reaction R09280. No gene is listed for this step.
(9) Succinate semialdehyde <=> 4-Hydroxybutanoic acid. Reaction R09281. No gene is listed for this step.
(10) 4-Hydroxybutanoic acid => 4-Hydroxybutyryl-CoA. Reaction R09279. No gene is listed for this step.
(11) 4-Hydroxybutyryl-CoA <=> Crotonoyl-CoA. 4-Hydroxybutyryl-CoA <=> Crotonoyl-CoA + H2O (R10782, EC 4.2.1.120). Catalysed by 4-hydroxybutyryl-CoA dehydratase / vinylacetyl-CoA-Delta-isomerase: dnm_056620.
(12) Crotonoyl-CoA <=> (S)-3-Hydroxybutanoyl-CoA. (S)-3-Hydroxybutanoyl-CoA <=> Crotonoyl-CoA + H2O (R03026, EC 4.2.1.150, 4.2.1.17). Catalysed by short-chain-enoyl-CoA hydratase: crt (dnm_021500), dnm_037080; enoyl-CoA hydratase / 3-hydroxyacyl-CoA dehydrogenase: dnm_055620.
(13) (S)-3-Hydroxybutanoyl-CoA <=> Acetoacetyl-CoA. (S)-3-Hydroxybutanoyl-CoA + NAD+ <=> Acetoacetyl-CoA + NADH + H+ (R01975, EC 1.1.1.35). Catalysed by 3-hydroxyacyl-CoA dehydrogenase: dnm_009430; enoyl-CoA hydratase / 3-hydroxyacyl-CoA dehydrogenase: dnm_055620.
(14) Acetoacetyl-CoA <=> Acetyl-CoA. 2 Acetyl-CoA <=> CoA + Acetoacetyl-CoA (R00238, EC 2.3.1.9). Catalysed by acetyl-CoA C-acetyltransferase: thlA1 (dnm_019900), thlA2 (dnm_036520), atoB (dnm_054760), dnm_055560, dnm_072130.

Reaction sequence 11 (genes listed for only part of it)
(1) CO2 + D-Ribulose 1,5-bisphosphate => 3-Phospho-D-glycerate. Reaction R00024. No gene is listed for this step.
(2) 3-Phospho-D-glycerate <=> 3-Phospho-D-glyceroyl phosphate. Reaction R01512 (pgk), as in step 3 of reaction sequence 3.
(3) 3-Phospho-D-glyceroyl phosphate <=> D-Glyceraldehyde 3-phosphate. Reaction R01061 (gap, gapB), as in step 2 of reaction sequence 3.
(4) D-Glyceraldehyde 3-phosphate <=> Glycerone phosphate. Reaction R01015 (tpiA1, tpiA2), as in step 1 of reaction sequence 3.
(5) D-Glyceraldehyde 3-phosphate + Glycerone phosphate <=> D-Fructose 1,6-bisphosphate. D-Fructose 1,6-bisphosphate <=> Glycerone phosphate + D-Glyceraldehyde 3-phosphate (R01068, EC 4.1.2.13). Catalysed by fructose-bisphosphate aldolase, class II: dnm_063300; fructose-bisphosphate aldolase / 2-amino-3,7-dideoxy-D-threo-hept-6-ulosonate synthase: aroA2 (dnm_037710), aroA' (dnm_078980).
(6) D-Fructose 1,6-bisphosphate => D-Fructose 6-phosphate. Reaction R00762. No gene is listed for this step.
(7) D-Fructose 6-phosphate + D-Glyceraldehyde 3-phosphate <=> D-Erythrose 4-phosphate + D-Xylulose 5-phosphate. Reaction R01067 (tkt), as in step 1 of reaction sequence 4.
(8) D-Erythrose 4-phosphate + Glycerone phosphate => Sedoheptulose 1,7-bisphosphate. Sedoheptulose 1,7-bisphosphate <=> Glycerone phosphate + D-Erythrose 4-phosphate (R01829, EC 4.1.2.13). Catalysed by fructose-bisphosphate aldolase, class II: dnm_063300.
(9) From the product of step 7: D-Erythrose 4-phosphate + D-Fructose 6-phosphate <=> Sedoheptulose 7-phosphate + D-Glyceraldehyde 3-phosphate. Reaction R08575 (tal), as in step 2 of reaction sequence 4.
(10) From the product of step 8: Sedoheptulose 1,7-bisphosphate => Sedoheptulose 7-phosphate. Reaction R01845. No gene is listed for this step.
(11) Sedoheptulose 7-phosphate + D-Glyceraldehyde 3-phosphate <=> D-Ribose 5-phosphate + D-Xylulose 5-phosphate. Reaction R01641 (tkt), as in step 3 of reaction sequence 4.
(12) D-Ribose 5-phosphate <=> D-Ribulose 5-phosphate. Reaction R01056 (rpiB), as in step 5 of reaction sequence 4.
(13) From the product of step 11: D-Xylulose 5-phosphate <=> D-Ribulose 5-phosphate. Reaction R01529 (rpe), as in step 4 of reaction sequence 4.
(14) D-Ribulose 5-phosphate => D-Ribulose 1,5-bisphosphate. Reaction R01523. No gene is listed for this step.

Reaction sequence 12 (genes listed for only part of it)
(1) alpha-D-Glucose => alpha-D-Glucose 6-phosphate. Reaction R01786 or R02189 or R09085. No gene is listed for this step.
(2) alpha-D-Glucose 6-phosphate <=> D-Fructose 6-phosphate (R13199, EC 5.3.1.9). Catalysed by glucose-6-phosphate isomerase: pgi (dnm_052480).
(3) D-Fructose 6-phosphate => D-Fructose 1,6-bisphosphate. ATP + D-Fructose 6-phosphate <=> ADP + D-Fructose 1,6-bisphosphate (R00756, EC 2.7.1.11). Catalysed by 6-phosphofructokinase 1: pfkA (dnm_076280).
(4) D-Fructose 1,6-bisphosphate <=> Glycerone phosphate + D-Glyceraldehyde 3-phosphate. Reaction R01068 (dnm_063300, aroA2, aroA'), as in step 5 of reaction sequence 11.
(5) Glycerone phosphate <=> D-Glyceraldehyde 3-phosphate. Reaction R01015 (tpiA1, tpiA2), as in step 1 of reaction sequence 3.
(6) D-Glyceraldehyde 3-phosphate <=> 3-Phospho-D-glyceroyl phosphate. Reaction R01061 (gap, gapB), as in step 2 of reaction sequence 3.
(7) 3-Phospho-D-glyceroyl phosphate <=> 3-Phospho-D-glycerate. Reaction R01512 (pgk), as in step 3 of reaction sequence 3.
(8) 3-Phospho-D-glycerate <=> 2-Phospho-D-glycerate. Reaction R01518 (gpmI, apgM), as in step 4 of reaction sequence 3.
(9) 2-Phospho-D-glycerate <=> Phosphoenolpyruvate. Reaction R00658 (dnm_014920), as in step 5 of reaction sequence 3.
(10) Phosphoenolpyruvate => Pyruvate. Reaction R00200 (pyk), as in step 6 of reaction sequence 3.

Reaction sequence 13 (genes listed for only part of it)
(1) Methylamine => 2-(Methylthio)ethanesulfonate. Reaction R09998. No gene is listed for this step.
(2) New starting compound: Dimethylamine => 2-(Methylthio)ethanesulfonate. Reaction R09999. No gene is listed for this step.
(3) New starting compound: Trimethylamine => 2-(Methylthio)ethanesulfonate. Trimethylamine + Coenzyme M <=> 2-(Methylthio)ethanesulfonate + Dimethylamine (R09124, EC 2.1.1.250). Catalysed by trimethylamine---corrinoid protein Co-methyltransferase: dnm_012050, dnm_012100, dnm_030020; trimethylamine corrinoid protein: dnm_093820.
(4) 2-(Methylthio)ethanesulfonate + Coenzyme B => Methane + Coenzyme M 7-mercaptoheptanoylthreonine-phosphate heterodisulfide. Reaction R04541. No gene is listed for this step.
(5) Coenzyme M 7-mercaptoheptanoylthreonine-phosphate heterodisulfide => Coenzyme B. Coenzyme B + Coenzyme M + 2 Oxidized ferredoxin <=> Coenzyme M 7-mercaptoheptanoylthreonine-phosphate heterodisulfide + 2 Reduced ferredoxin + 2 H+ (R11931, EC 1.8.7.3). Catalysed by heterodisulfide reductase subunit A2: dnm_011450, dnm_033690, dnm_036620, dnm_049570, bamE (dnm_070030), dnm_090980, dnm_100760; heterodisulfide reductase subunit B2: dnm_100780; heterodisulfide reductase subunit C2: dnm_100770. Alternatively: Coenzyme M 7-mercaptoheptanoylthreonine-phosphate heterodisulfide + Dihydromethanophenazine <=> Coenzyme B + Coenzyme M + Methanophenazine (R04540, EC 1.8.98.1). Catalysed by heterodisulfide reductase subunit D: dnm_031590. Alternatively: Coenzyme B + Coenzyme M + 2 Coenzyme F420 + 2 Reduced ferredoxin + 2 H+ <=> Coenzyme M 7-mercaptoheptanoylthreonine-phosphate heterodisulfide + 2 Reduced coenzyme F420 + 2 Oxidized ferredoxin (R11928, EC 1.8.98.4). Catalysed by heterodisulfide reductase subunit A2: dnm_011450, dnm_033690, dnm_036620, dnm_049570, bamE, dnm_090980, dnm_100760; heterodisulfide reductase subunit B2: dnm_100780; heterodisulfide reductase subunit C2: dnm_100770. Alternatively: Coenzyme B + Coenzyme M + 2 Reduced ferredoxin + 2 H+ <=> Coenzyme M 7-mercaptoheptanoylthreonine-phosphate heterodisulfide + 2 Oxidized ferredoxin + 2 Hydrogen (R11943, EC 1.8.98.5). Catalysed by heterodisulfide reductase subunit A2: dnm_011450, dnm_033690, dnm_036620, dnm_049570, bamE, dnm_090980, dnm_100760; heterodisulfide reductase subunit B2: dnm_100780; heterodisulfide reductase subunit C2: dnm_100770; F420-non-reducing hydrogenase iron-sulfur subunit: dnm_011420, dnm_033670, dnm_036630, bamF (dnm_070070), dnm_084990. Alternatively: Coenzyme B + Coenzyme M + 2 Reduced ferredoxin + 2 CO2 + 2 H+ <=> Coenzyme M 7-mercaptoheptanoylthreonine-phosphate heterodisulfide + 2 Oxidized ferredoxin + 2 Formate (R11944, EC 1.8.98.6). Catalysed by formate dehydrogenase (coenzyme F420) beta subunit: dnm_011400, dnm_084970; heterodisulfide reductase subunit A2: dnm_011450, dnm_033690, dnm_036620, dnm_049570, bamE, dnm_090980, dnm_100760; heterodisulfide reductase subunit B2: dnm_100780; heterodisulfide reductase subunit C2: dnm_100770; F420-non-reducing hydrogenase iron-sulfur subunit: dnm_011420, dnm_033670, dnm_036630, bamF, dnm_084990.

Reaction sequence 14 (genes listed for only part of it)
(1) Propanoyl-CoA => (S)-Methylmalonyl-CoA. Reaction R01859. No gene is listed for this step.
(2) (S)-Methylmalonyl-CoA => (R)-Methylmalonyl-CoA. (R)-Methylmalonyl-CoA <=> (S)-Methylmalonyl-CoA (R02765, EC 5.1.99.1). Catalysed by methylmalonyl-CoA/ethylmalonyl-CoA epimerase: dnm_019390, mce (dnm_047430).
(3) (R)-Methylmalonyl-CoA <=> Succinyl-CoA (R00833, EC 5.4.99.2). Catalysed by methylmalonyl-CoA mutase: sbm (dnm_059120).

Further reactions
- (R)-3-Hydroxybutanoyl-CoA <=> Crotonoyl-CoA. (R)-3-Hydroxybutanoyl-CoA <=> Crotonoyl-CoA + H2O (R03027, EC 4.2.1.55). Catalysed by 3-hydroxybutyryl-CoA dehydratase: dnm_047770.
- (2S)-Ethylmalonyl-CoA <=> (2R)-Ethylmalonyl-CoA (R09979, EC 5.1.99.1). Catalysed by methylmalonyl-CoA/ethylmalonyl-CoA epimerase: dnm_019390, mce.
- Hydrogen peroxide => Oxygen. 2 Hydrogen peroxide <=> Oxygen + 2 H2O (R00009, EC 1.11.1.6). Catalysed by catalase: katA (dnm_031080).
- Glycine => L-Serine. 5,10-Methylenetetrahydrofolate + Glycine + H2O <=> Tetrahydrofolate + L-Serine (R00945, EC 2.1.2.1). Catalysed by glycine hydroxymethyltransferase: glyA (dnm_024180).
- CO2 <=> Formylmethanofuran. Formylmethanofuran + 2 Oxidized ferredoxin + H2O <=> Methanofuran + 2 Reduced ferredoxin + CO2 + 2 H+ (R03015, EC 1.2.7.12). Catalysed by formylmethanofuran dehydrogenase subunit E: dnm_049960, dnm_069860.
- Acetate => Acetyl-CoA. ATP + Acetate + CoA <=> AMP + Diphosphate + Acetyl-CoA (R00235, EC 6.2.1.1). Catalysed by acetyl-CoA synthetase: acsA1 (dnm_026500), acsA3 (dnm_085720), dnm_085800.
- Acetyl-CoA => 5-Methyl-5,6,7,8-tetrahydromethanopterin. Acetyl-CoA + 5,6,7,8-Tetrahydromethanopterin <=> CoA + 5-Methyl-5,6,7,8-tetrahydromethanopterin + CO (R09096). Catalysed by acetyl-CoA decarbonylase/synthase, CODH/ACS complex subunit delta: cdhD; acetyl-CoA decarbonylase/synthase, CODH/ACS complex subunit gamma: cdhE.
- Propanoyl-CoA => Propenoyl-CoA. Electron-transferring flavoprotein + Propanoyl-CoA <=> Reduced electron-transferring flavoprotein + Propenoyl-CoA (R04432, EC 1.3.8.1). Catalysed by butyryl-CoA dehydrogenase: bcd (dnm_054720), dnm_076040.
- CO => Acetyl-CoA. Acetyl-CoA + Tetrahydrosarcinapterin <=> CoA + 5-Methyl-H4SPT + CO (R10219). Catalysed by acetyl-CoA decarbonylase/synthase, CODH/ACS complex subunit delta: cdhD; acetyl-CoA decarbonylase/synthase, CODH/ACS complex subunit gamma: cdhE.
- D-Ribose 5-phosphate <=> 5-Phospho-alpha-D-ribose 1-diphosphate. ATP + D-Ribose 5-phosphate <=> AMP + 5-Phospho-alpha-D-ribose 1-diphosphate (R01049, EC 2.7.6.1). Catalysed by ribose-phosphate pyrophosphokinase: prs (dnm_078710).
- (Z)-But-2-ene-1,2,3-tricarboxylate <=> (2S,3R)-3-Hydroxybutane-1,2,3-tricarboxylate. (2S,3R)-3-Hydroxybutane-1,2,3-tricarboxylate <=> (Z)-But-2-ene-1,2,3-tricarboxylate + H2O (R04425, EC 4.2.1.99). Catalysed by aconitate hydratase A / 2-methylisocitrate dehydratase: acnA.
- D-Glyceraldehyde => D-Glycerate. D-Glyceraldehyde + H2O + Oxidized ferredoxin <=> D-Glycerate + H+ + Reduced ferredoxin (R08571, EC 1.2.7.5). Catalysed by aldehyde:ferredoxin oxidoreductase: aor1 (dnm_060290), bamB (dnm_069970).
- Butanoyl-CoA => Crotonoyl-CoA. Butanoyl-CoA + FAD <=> FADH2 + Crotonoyl-CoA (R01175, EC 1.3.8.1). Catalysed by butyryl-CoA dehydrogenase: bcd, dnm_076040.
- (S)-3-Hydroxybutanoyl-CoA <=> Acetoacetyl-CoA. (S)-3-Hydroxybutanoyl-CoA + NADP+ <=> Acetoacetyl-CoA + NADPH + H+ (R01976, EC 1.1.1.157). Catalysed by 3-hydroxybutyryl-CoA dehydrogenase: hbd1 (dnm_036490), hbd2 (dnm_054750).
- 2-Oxoglutarate => Succinyl-CoA. 2-Oxoglutarate + CoA + NAD+ <=> Succinyl-CoA + CO2 + NADH + H+ (R08549, EC 1.2.1.105). Catalysed by dihydrolipoyl dehydrogenase: lpdA, ipdA; 2-oxoglutarate dehydrogenase E2 component (dihydrolipoamide succinyltransferase): sucB; multifunctional 2-oxoglutarate metabolism enzyme: sucA.
- alpha-D-Glucose 6-phosphate <=> beta-D-Fructose 6-phosphate (R02740, EC 5.3.1.9). Catalysed by glucose-6-phosphate isomerase: pgi.
- L-Serine => Ammonia + Pyruvate. L-Serine <=> Pyruvate + Ammonia (R00220, EC 4.3.1.19). Catalysed by threonine dehydratase: ilvA (dnm_060420).
- Ammonia => Carbamoyl phosphate. ATP + Ammonia + HCO3- <=> ADP + Carbamoyl phosphate + H2O (R00150, EC 2.7.2.2). Catalysed by carbamate kinase: arcC (dnm_058020).
- Formylmethanofuran => Formate. Formylmethanofuran + H2O <=> Formate + Methanofuran (R08060, EC 1.2.7.12). Catalysed by formylmethanofuran dehydrogenase subunit E: dnm_049960, dnm_069860.
- Formate => CO2. Formate + Coenzyme F420 <=> CO2 + Reduced coenzyme F420 (R10797, EC 1.17.98.3). Catalysed by formate dehydrogenase (coenzyme F420) beta subunit: dnm_011400, dnm_084970.

Name of this pathway: Carbon metabolism - Desulfonema magnum
KEGG pathway dmm01200
Class: Pathway map

Carbon metabolism is the most basic aspect of life. This map presents an overall view of central carbon metabolism, where the number of carbons is shown for each compound denoted by a circle, excluding a cofactor (CoA, CoM, THF, or THMPT) that is replaced by an asterisk. The map contains carbon utilization pathways of glycolysis (map00010), pentose phosphate pathway (map00030), and citrate cycle (map00020), and six known carbon fixation pathways (map00710 and map00720) as well as some pathways of methane metabolism (map00680). The six carbon fixation pathways are: (1) reductive pentose phosphate cycle (Calvin cycle) in plants and cyanobacteria that perform oxygenic photosynthesis, (2) reductive citrate cycle in photosynthetic green sulfur bacteria and some chemolithoautotrophs, (3) 3-hydroxypropionate bi-cycle in photosynthetic green nonsulfur bacteria, two variants of 4-hydroxybutyrate pathways in Crenarchaeota called (4) hydroxypropionate-hydroxybutyrate cycle and (5) dicarboxylate-hydroxybutyrate cycle, and (6) reductive acetyl-CoA pathway in methanogenic bacteria.

Modules complete in this genome
- Serine biosynthesis, glycerate-3P => serine (M00020)
- Cysteine biosynthesis, serine => cysteine (M00021)
- Citrate cycle, first carbon oxidation, oxaloacetate => 2-oxoglutarate (M00010)
- Citrate cycle, second carbon oxidation, 2-oxoglutarate => oxaloacetate (M00011)
- Glycolysis, core module involving three-carbon compounds (M00002)
- PRPP biosynthesis, ribose-5P => PRPP (M00005)
- Reductive acetyl-CoA pathway (Wood-Ljungdahl pathway) (M00377)
- Pentose phosphate pathway, non-oxidative phase, fructose-6P => ribose-5P (M00007)
- Citrate cycle (TCA cycle, Krebs cycle) (M00009)
- Glycine cleavage system (M00621)
- CAM (Crassulacean acid metabolism), dark (M00168)
- Pyruvate oxidation, pyruvate => acetyl-CoA (M00307)
